filtered-Reactions.tbl (DriesClose/Validation-PaRMMoSaHN): L-ornithine biosynthesis I
Organism: an organism or community that the file does not name
3 reactions and 3 genes.

reaction | equation | compartment | EC | gene rule | PMID
rxn00192_c0: Acetyl-CoA:L-glutamate N-acetyltransferase | L-Glutamate + Acetyl-CoA -> H+ + CoA + N-Acetyl-L-glutamate | cytosol | 2.3.1.1 | BPNJPA_09915 | -
rxn01917_c0: ATP:N-acetyl-L-glutamate 5-phosphotransferase | ATP + N-Acetyl-L-glutamate <-> ADP + n-acetylglutamyl-phosphate | cytosol | 2.7.2.8 | BPNJPA_09910 | -
rxn02465_c0: N-acetyl-L-glutamate-5-semialdehyde:NADP+ 5-oxidoreductase (phosphrylating) | Phosphate + NADP + 2-Acetamido-5-oxopentanoate <-> H+ + NADPH + n-acetylglutamyl-phosphate | cytosol | 1.2.1.38 | BPNJPA_09925 | -

Genes: BPNJPA_09915, BPNJPA_09910, BPNJPA_09925